Selenocompound metabolism in Gardnerella vaginalis
Subsystem of 2702.157 (emmamglass/bacterialvaginosis_interactions), a genome-scale metabolic model of Gardnerella vaginalis. It holds 4 reactions and 11 genes.
The model file names no subsystems; reactions are grouped by the subsystem or pathway that their identifiers have in BiGG, VMH, KEGG or MetaCyc, so a group may be only a fragment of its pathway.
Gene identifiers with a prefix, such as pmob:HG718_01310, appear to be sequence matches in KEGG and can belong to other species.

1. ATP:selenate adenylyltransferase (rxn23129_c), EC 2.7.7.4
   Selenate + ATP ⇌ PPi + Adenylylselenate  (cytosol)
   Genes: pmob:HG718_01310 or azt:TSH58p_03810 or abq:ABAZ39_06030 or rpe:RPE_1761 or gak:X907_0578

2. Hydrogen selenide:NADP+ oxidoreductase (rxn32752_c), EC 1.8.1.-, 1.8.1.9
   Selenite + 3 NADPH + 4 H+ ⇌ 3 H2O + 3 NADP + Selenide  (cytosol)
   Genes: ffa:FFWV33_10370 or myv:G155_14230 or sfu:Sfum_3874 or gva:HMPREF0424_0054

3. methaneselenol:NADP+ oxidoreductase (rxn16213_c), EC 1.8.1.9
   Methylselenic acid + 2 NADPH + 3 H+ ⇌ Methaneselenol + 2 H2O + 2 NADP  (cytosol)
   Genes: ffa:FFWV33_10370 or myv:G155_14230 or sfu:Sfum_3874 or gva:HMPREF0424_0054

4. 5-methyltetrahydropteroyltri-L-glutamate:L-selenohomocysteine Se-methyltransferase (rxn16206_c), EC 2.1.1.13, 2.1.1.14
   5-Methyltetrahydropteroyltri-L-glutamate + Selenohomocysteine ⇌ Tetrahydropteroyltri-L-glutamate + Selenomethionine  (cytosol)
   Genes: daa:AKL17_2636 or gva:HMPREF0424_0934